Metabolic pathways - Heyndrickxia sporothermodurans (part 1 of 4)
KEGG pathway hspo01100
Organism: Heyndrickxia sporothermodurans (Prokaryotes > Bacteria > Bacilli > Heyndrickxia)
The steps and any description are KEGG's general ones. This genome's genes are matched to them by orthology.
Only part of this genome's gene assignments is listed here.
Class: Pathway map

## Fatty acid biosynthesis, elongation (module M00083, complete in this genome)
(1) Acetyl-[acyl-carrier protein] + Malonyl-[acyl-carrier protein] <=> Acetoacetyl-[acp]. Acetyl-[acyl-carrier protein] + Malonyl-[acyl-carrier protein] <=> Acetoacetyl-[acp] + CO2 + Acyl-carrier protein (R04355, EC 2.3.1.179). Catalysed by 3-oxoacyl-[acyl-carrier-protein] synthase II: fabF (JGZ69_14445).
(2) Acetoacetyl-[acp] <=> (3R)-3-Hydroxybutanoyl-[acyl-carrier protein]. (3R)-3-Hydroxybutanoyl-[acyl-carrier protein] + NADP+ <=> Acetoacetyl-[acp] + NADPH + H+ (R04533, EC 1.1.1.100). Catalysed by 3-oxoacyl-[acyl-carrier protein] reductase: JGZ69_01910.
(3) (3R)-3-Hydroxybutanoyl-[acyl-carrier protein] <=> But-2-enoyl-[acyl-carrier protein]. (3R)-3-Hydroxybutanoyl-[acyl-carrier protein] <=> But-2-enoyl-[acyl-carrier protein] + H2O (R04428, EC 4.2.1.59). Catalysed by 3-hydroxyacyl-[acyl-carrier-protein] dehydratase: fabZ (JGZ69_06080).
(4) But-2-enoyl-[acyl-carrier protein] <=> Butyryl-[acp]. Butyryl-[acp] + NAD+ <=> But-2-enoyl-[acyl-carrier protein] + NADH + H+ (R04429, EC 1.3.1.9). Catalysed by enoyl-[acyl-carrier protein] reductase I: fabI (JGZ69_13765). Alternatively: Butyryl-[acp] + NADP+ <=> But-2-enoyl-[acyl-carrier protein] + NADPH + H+ (R04430, EC 1.3.1.10, 1.3.1.104). Catalysed by enoyl-[acyl-carrier protein] reductase I: fabI; enoyl-[acyl-carrier protein] reductase III: fabL (JGZ69_01715).
(5) Butyryl-[acp] + Malonyl-[acyl-carrier protein] <=> 3-Oxohexanoyl-[acp]. Butyryl-[acp] + Malonyl-[acyl-carrier protein] <=> 3-Oxohexanoyl-[acp] + CO2 + Acyl-carrier protein (R04952, EC 2.3.1.179). Catalysed by 3-oxoacyl-[acyl-carrier-protein] synthase II: fabF.
(6) 3-Oxohexanoyl-[acp] <=> (3R)-3-Hydroxyhexanoyl-[acyl-carrier protein]. (3R)-3-Hydroxyhexanoyl-[acyl-carrier protein] + NADP+ <=> 3-Oxohexanoyl-[acp] + NADPH + H+ (R04953, EC 1.1.1.100). Catalysed by 3-oxoacyl-[acyl-carrier protein] reductase: JGZ69_01910.
(7) (3R)-3-Hydroxyhexanoyl-[acyl-carrier protein] <=> trans-Hex-2-enoyl-[acp]. (3R)-3-Hydroxyhexanoyl-[acyl-carrier protein] <=> trans-Hex-2-enoyl-[acp] + H2O (R04954, EC 4.2.1.59). Catalysed by 3-hydroxyacyl-[acyl-carrier-protein] dehydratase: fabZ.
(8) trans-Hex-2-enoyl-[acp] <=> Hexanoyl-[acp]. Hexanoyl-[acp] + NAD+ <=> trans-Hex-2-enoyl-[acp] + NADH + H+ (R04955, EC 1.3.1.9). Catalysed by enoyl-[acyl-carrier protein] reductase I: fabI. Alternatively: Hexanoyl-[acp] + NADP+ <=> trans-Hex-2-enoyl-[acp] + NADPH + H+ (R04956, EC 1.3.1.10, 1.3.1.104). Catalysed by enoyl-[acyl-carrier protein] reductase I: fabI; enoyl-[acyl-carrier protein] reductase III: fabL.
(9) Hexanoyl-[acp] + Malonyl-[acyl-carrier protein] <=> 3-Oxooctanoyl-[acp]. Hexanoyl-[acp] + Malonyl-[acyl-carrier protein] <=> 3-Oxooctanoyl-[acp] + CO2 + Acyl-carrier protein (R04957, EC 2.3.1.179). Catalysed by 3-oxoacyl-[acyl-carrier-protein] synthase II: fabF.
(10) 3-Oxooctanoyl-[acp] <=> (3R)-3-Hydroxyoctanoyl-[acyl-carrier protein]. (3R)-3-Hydroxyoctanoyl-[acyl-carrier protein] + NADP+ <=> 3-Oxooctanoyl-[acp] + NADPH + H+ (R04536, EC 1.1.1.100). Catalysed by 3-oxoacyl-[acyl-carrier protein] reductase: JGZ69_01910.
(11) (3R)-3-Hydroxyoctanoyl-[acyl-carrier protein] <=> trans-Oct-2-enoyl-[acp]. (3R)-3-Hydroxyoctanoyl-[acyl-carrier protein] <=> trans-Oct-2-enoyl-[acp] + H2O (R04537, EC 4.2.1.59). Catalysed by 3-hydroxyacyl-[acyl-carrier-protein] dehydratase: fabZ.
(12) trans-Oct-2-enoyl-[acp] <=> Octanoyl-[acp]. Octanoyl-[acp] + NAD+ <=> trans-Oct-2-enoyl-[acp] + NADH + H+ (R04958, EC 1.3.1.9). Catalysed by enoyl-[acyl-carrier protein] reductase I: fabI. Alternatively: Octanoyl-[acp] + NADP+ <=> trans-Oct-2-enoyl-[acp] + NADPH + H+ (R04959, EC 1.3.1.10, 1.3.1.104). Catalysed by enoyl-[acyl-carrier protein] reductase I: fabI; enoyl-[acyl-carrier protein] reductase III: fabL.
(13) Octanoyl-[acp] + Malonyl-[acyl-carrier protein] <=> 3-Oxodecanoyl-[acp]. Octanoyl-[acp] + Malonyl-[acyl-carrier protein] <=> 3-Oxodecanoyl-[acp] + CO2 + Acyl-carrier protein (R04960, EC 2.3.1.179). Catalysed by 3-oxoacyl-[acyl-carrier-protein] synthase II: fabF.
(14) 3-Oxodecanoyl-[acp] <=> (3R)-3-Hydroxydecanoyl-[acyl-carrier protein]. (3R)-3-Hydroxydecanoyl-[acyl-carrier protein] + NADP+ <=> 3-Oxodecanoyl-[acp] + NADPH (R04534, EC 1.1.1.100). Catalysed by 3-oxoacyl-[acyl-carrier protein] reductase: JGZ69_01910.
(15) (3R)-3-Hydroxydecanoyl-[acyl-carrier protein] <=> trans-Dec-2-enoyl-[acp]. (3R)-3-Hydroxydecanoyl-[acyl-carrier protein] <=> trans-Dec-2-enoyl-[acp] + H2O (R04535, EC 4.2.1.59). Catalysed by 3-hydroxyacyl-[acyl-carrier-protein] dehydratase: fabZ.
(16) trans-Dec-2-enoyl-[acp] <=> Decanoyl-[acp]. Decanoyl-[acp] + NAD+ <=> trans-Dec-2-enoyl-[acp] + NADH + H+ (R04961, EC 1.3.1.9). Catalysed by enoyl-[acyl-carrier protein] reductase I: fabI. Alternatively: Decanoyl-[acp] + NADP+ <=> trans-Dec-2-enoyl-[acp] + NADPH + H+ (R04962, EC 1.3.1.10, 1.3.1.104). Catalysed by enoyl-[acyl-carrier protein] reductase I: fabI; enoyl-[acyl-carrier protein] reductase III: fabL.
(17) Decanoyl-[acp] + Malonyl-[acyl-carrier protein] <=> 3-Oxododecanoyl-[acp]. Decanoyl-[acp] + Malonyl-[acyl-carrier protein] <=> 3-Oxododecanoyl-[acp] + CO2 + Acyl-carrier protein (R04963, EC 2.3.1.179). Catalysed by 3-oxoacyl-[acyl-carrier-protein] synthase II: fabF.
(18) 3-Oxododecanoyl-[acp] <=> (3R)-3-Hydroxydodecanoyl-[acyl-carrier protein]. (3R)-3-Hydroxydodecanoyl-[acyl-carrier protein] + NADP+ <=> 3-Oxododecanoyl-[acp] + NADPH + H+ (R04964, EC 1.1.1.100). Catalysed by 3-oxoacyl-[acyl-carrier protein] reductase: JGZ69_01910.
(19) (3R)-3-Hydroxydodecanoyl-[acyl-carrier protein] <=> trans-Dodec-2-enoyl-[acp]. (3R)-3-Hydroxydodecanoyl-[acyl-carrier protein] <=> trans-Dodec-2-enoyl-[acp] + H2O (R04965, EC 4.2.1.59). Catalysed by 3-hydroxyacyl-[acyl-carrier-protein] dehydratase: fabZ.
(20) trans-Dodec-2-enoyl-[acp] <=> Dodecanoyl-[acyl-carrier protein]. Dodecanoyl-[acyl-carrier protein] + NAD+ <=> trans-Dodec-2-enoyl-[acp] + NADH + H+ (R04724, EC 1.3.1.9). Catalysed by enoyl-[acyl-carrier protein] reductase I: fabI. Alternatively: Dodecanoyl-[acyl-carrier protein] + NADP+ <=> trans-Dodec-2-enoyl-[acp] + NADPH + H+ (R04725, EC 1.3.1.10, 1.3.1.104). Catalysed by enoyl-[acyl-carrier protein] reductase I: fabI; enoyl-[acyl-carrier protein] reductase III: fabL.
(21) Dodecanoyl-[acyl-carrier protein] + Malonyl-[acyl-carrier protein] <=> 3-Oxotetradecanoyl-[acp]. Dodecanoyl-[acyl-carrier protein] + Malonyl-[acyl-carrier protein] <=> 3-Oxotetradecanoyl-[acp] + CO2 + Acyl-carrier protein (R04726, EC 2.3.1.179). Catalysed by 3-oxoacyl-[acyl-carrier-protein] synthase II: fabF.
(22) 3-Oxotetradecanoyl-[acp] <=> (3R)-3-Hydroxytetradecanoyl-[acyl-carrier protein]. (3R)-3-Hydroxytetradecanoyl-[acyl-carrier protein] + NADP+ <=> 3-Oxotetradecanoyl-[acp] + NADPH + H+ (R04566, EC 1.1.1.100). Catalysed by 3-oxoacyl-[acyl-carrier protein] reductase: JGZ69_01910.
(23) (3R)-3-Hydroxytetradecanoyl-[acyl-carrier protein] <=> trans-Tetradec-2-enoyl-[acp]. (3R)-3-Hydroxytetradecanoyl-[acyl-carrier protein] <=> trans-Tetradec-2-enoyl-[acp] + H2O (R04568, EC 4.2.1.59). Catalysed by 3-hydroxyacyl-[acyl-carrier-protein] dehydratase: fabZ.
(24) trans-Tetradec-2-enoyl-[acp] <=> Tetradecanoyl-[acp]. Tetradecanoyl-[acp] + NAD+ <=> trans-Tetradec-2-enoyl-[acp] + NADH + H+ (R04966, EC 1.3.1.9). Catalysed by enoyl-[acyl-carrier protein] reductase I: fabI. Alternatively: Tetradecanoyl-[acp] + NADP+ <=> trans-Tetradec-2-enoyl-[acp] + NADPH + H+ (R04967, EC 1.3.1.10, 1.3.1.104). Catalysed by enoyl-[acyl-carrier protein] reductase I: fabI; enoyl-[acyl-carrier protein] reductase III: fabL.
(25) Tetradecanoyl-[acp] + Malonyl-[acyl-carrier protein] <=> 3-Oxohexadecanoyl-[acp]. Tetradecanoyl-[acp] + Malonyl-[acyl-carrier protein] <=> 3-Oxohexadecanoyl-[acp] + CO2 + Acyl-carrier protein (R04968, EC 2.3.1.179). Catalysed by 3-oxoacyl-[acyl-carrier-protein] synthase II: fabF.
(26) 3-Oxohexadecanoyl-[acp] <=> (3R)-3-Hydroxypalmitoyl-[acyl-carrier protein]. (3R)-3-Hydroxypalmitoyl-[acyl-carrier protein] + NADP+ <=> 3-Oxohexadecanoyl-[acp] + NADPH + H+ (R04543, EC 1.1.1.100). Catalysed by 3-oxoacyl-[acyl-carrier protein] reductase: JGZ69_01910.
(27) (3R)-3-Hydroxypalmitoyl-[acyl-carrier protein] <=> trans-Hexadec-2-enoyl-[acp]. (3R)-3-Hydroxypalmitoyl-[acyl-carrier protein] <=> trans-Hexadec-2-enoyl-[acp] + H2O (R04544, EC 4.2.1.59). Catalysed by 3-hydroxyacyl-[acyl-carrier-protein] dehydratase: fabZ.
(28) trans-Hexadec-2-enoyl-[acp] <=> Hexadecanoyl-[acp]. Hexadecanoyl-[acp] + NAD+ <=> trans-Hexadec-2-enoyl-[acp] + NADH + H+ (R04969, EC 1.3.1.9). Catalysed by enoyl-[acyl-carrier protein] reductase I: fabI. Alternatively: Hexadecanoyl-[acp] + NADP+ <=> trans-Hexadec-2-enoyl-[acp] + NADPH + H+ (R04970, EC 1.3.1.10, 1.3.1.104). Catalysed by enoyl-[acyl-carrier protein] reductase I: fabI; enoyl-[acyl-carrier protein] reductase III: fabL.

## beta-Oxidation (module M00087, complete in this genome)
(1) Palmitoyl-CoA <=> trans-Hexadec-2-enoyl-CoA. Reaction R01279.
(2) trans-Hexadec-2-enoyl-CoA <=> (S)-3-Hydroxyhexadecanoyl-CoA. Reaction R04738.
(3) (S)-3-Hydroxyhexadecanoyl-CoA <=> 3-Oxopalmitoyl-CoA. (S)-3-Hydroxyhexadecanoyl-CoA + NAD+ <=> 3-Oxopalmitoyl-CoA + NADH + H+ (R04737, EC 1.1.1.35). Catalysed by 3-hydroxyacyl-CoA dehydrogenase: JGZ69_12865.
(4) 3-Oxopalmitoyl-CoA <=> Tetradecanoyl-CoA + Acetyl-CoA. Tetradecanoyl-CoA + Acetyl-CoA <=> CoA + 3-Oxopalmitoyl-CoA (R03991, EC 2.3.1.16). Catalysed by acetyl-CoA acyltransferase: JGZ69_09715.
(5) Tetradecanoyl-CoA <=> trans-Tetradec-2-enoyl-CoA. Reaction R03990.
(6) trans-Tetradec-2-enoyl-CoA <=> (S)-3-Hydroxytetradecanoyl-CoA. Reaction R04740.
(7) (S)-3-Hydroxytetradecanoyl-CoA <=> 3-Oxotetradecanoyl-CoA. (S)-3-Hydroxytetradecanoyl-CoA + NAD+ <=> 3-Oxotetradecanoyl-CoA + NADH (R04739, EC 1.1.1.35). Catalysed by 3-hydroxyacyl-CoA dehydrogenase: JGZ69_12865.
(8) 3-Oxotetradecanoyl-CoA <=> Lauroyl-CoA + Acetyl-CoA. Lauroyl-CoA + Acetyl-CoA <=> CoA + 3-Oxotetradecanoyl-CoA (R03858, EC 2.3.1.16). Catalysed by acetyl-CoA acyltransferase: JGZ69_09715.
(9) Lauroyl-CoA <=> 2-trans-Dodecenoyl-CoA. Reaction R03857.
(10) 2-trans-Dodecenoyl-CoA <=> (S)-3-Hydroxydodecanoyl-CoA. Reaction R04170.
(11) (S)-3-Hydroxydodecanoyl-CoA <=> 3-Oxododecanoyl-CoA. (S)-3-Hydroxydodecanoyl-CoA + NAD+ <=> 3-Oxododecanoyl-CoA + NADH + H+ (R04741, EC 1.1.1.35). Catalysed by 3-hydroxyacyl-CoA dehydrogenase: JGZ69_12865.
(12) 3-Oxododecanoyl-CoA <=> Decanoyl-CoA + Acetyl-CoA. Decanoyl-CoA + Acetyl-CoA <=> CoA + 3-Oxododecanoyl-CoA (R04742, EC 2.3.1.16). Catalysed by acetyl-CoA acyltransferase: JGZ69_09715.
(13) Decanoyl-CoA <=> trans-Dec-2-enoyl-CoA. Reaction R04754.
(14) trans-Dec-2-enoyl-CoA <=> (S)-Hydroxydecanoyl-CoA. Reaction R04744.
(15) (S)-Hydroxydecanoyl-CoA <=> 3-Oxodecanoyl-CoA. (S)-Hydroxydecanoyl-CoA + NAD+ <=> 3-Oxodecanoyl-CoA + NADH + H+ (R04743, EC 1.1.1.35). Catalysed by 3-hydroxyacyl-CoA dehydrogenase: JGZ69_12865.
(16) 3-Oxodecanoyl-CoA <=> Octanoyl-CoA + Acetyl-CoA. Octanoyl-CoA + Acetyl-CoA <=> CoA + 3-Oxodecanoyl-CoA (R03778, EC 2.3.1.16). Catalysed by acetyl-CoA acyltransferase: JGZ69_09715.
(17) Octanoyl-CoA <=> trans-Oct-2-enoyl-CoA. Reaction R03777.
(18) trans-Oct-2-enoyl-CoA <=> (S)-3-Hydroxyoctanoyl-CoA. Reaction R04746.
(19) (S)-3-Hydroxyoctanoyl-CoA <=> 3-Oxooctanoyl-CoA. (S)-3-Hydroxyoctanoyl-CoA + NAD+ <=> 3-Oxooctanoyl-CoA + NADH + H+ (R04745, EC 1.1.1.35). Catalysed by 3-hydroxyacyl-CoA dehydrogenase: JGZ69_12865.
(20) 3-Oxooctanoyl-CoA <=> Hexanoyl-CoA + Acetyl-CoA. Hexanoyl-CoA + Acetyl-CoA <=> CoA + 3-Oxooctanoyl-CoA (R04747, EC 2.3.1.16). Catalysed by acetyl-CoA acyltransferase: JGZ69_09715.
(21) Hexanoyl-CoA <=> trans-Hex-2-enoyl-CoA. Hexanoyl-CoA + FAD <=> trans-Hex-2-enoyl-CoA + FADH2 (R04751, EC 1.3.8.1). Catalysed by butyryl-CoA dehydrogenase: JGZ69_06330.
(22) trans-Hex-2-enoyl-CoA <=> (S)-Hydroxyhexanoyl-CoA. Reaction R04749.
(23) (S)-Hydroxyhexanoyl-CoA <=> 3-Oxohexanoyl-CoA. (S)-Hydroxyhexanoyl-CoA + NAD+ <=> 3-Oxohexanoyl-CoA + NADH + H+ (R04748, EC 1.1.1.35). Catalysed by 3-hydroxyacyl-CoA dehydrogenase: JGZ69_12865.
(24) 3-Oxohexanoyl-CoA <=> Butanoyl-CoA + Acetyl-CoA. Acetyl-CoA + Butanoyl-CoA <=> CoA + 3-Oxohexanoyl-CoA (R01177, EC 2.3.1.16, 2.3.1.9). Catalysed by acetyl-CoA C-acetyltransferase: JGZ69_10855, JGZ69_16595; acetyl-CoA acyltransferase: JGZ69_09715.
(25) Butanoyl-CoA <=> Crotonoyl-CoA. Butanoyl-CoA + FAD <=> FADH2 + Crotonoyl-CoA (R01175, EC 1.3.8.1). Catalysed by butyryl-CoA dehydrogenase: JGZ69_06330.
(26) Crotonoyl-CoA <=> (S)-3-Hydroxybutanoyl-CoA. Reaction R03026.
(27) (S)-3-Hydroxybutanoyl-CoA <=> Acetoacetyl-CoA. (S)-3-Hydroxybutanoyl-CoA + NAD+ <=> Acetoacetyl-CoA + NADH + H+ (R01975, EC 1.1.1.35). Catalysed by 3-hydroxyacyl-CoA dehydrogenase: JGZ69_12865.
(28) Acetoacetyl-CoA <=> Acetyl-CoA. 2 Acetyl-CoA <=> CoA + Acetoacetyl-CoA (R00238, EC 2.3.1.16, 2.3.1.9). Catalysed by acetyl-CoA C-acetyltransferase: JGZ69_10855, JGZ69_16595; acetyl-CoA acyltransferase: JGZ69_09715.

## Valine/isoleucine biosynthesis, pyruvate => valine / 2-oxobutanoate => isoleucine (module M00019, complete in this genome)
(1) Pyruvate <=> (S)-2-Acetolactate. (S)-2-Acetolactate + CO2 <=> 2 Pyruvate (R00226, EC 2.2.1.6). Catalysed by acetolactate synthase I/III small subunit: ilvN (JGZ69_01865).
(2) (S)-2-Acetolactate <=> 3-Hydroxy-3-methyl-2-oxobutanoic acid (R05071, EC 1.1.1.86). Catalysed by ketol-acid reductoisomerase: ilvC (JGZ69_01860).
(3) 3-Hydroxy-3-methyl-2-oxobutanoic acid => (R)-2,3-Dihydroxy-3-methylbutanoate. (R)-2,3-Dihydroxy-3-methylbutanoate + NADP+ <=> 3-Hydroxy-3-methyl-2-oxobutanoic acid + NADPH + H+ (R04440, EC 1.1.1.86). Catalysed by ketol-acid reductoisomerase: ilvC.
Alternative to steps 2-3: (S)-2-Acetolactate => (R)-2,3-Dihydroxy-3-methylbutanoate. (R)-2,3-Dihydroxy-3-methylbutanoate + NADP+ <=> (S)-2-Acetolactate + NADPH + H+ (R04439, EC 1.1.1.86). Catalysed by ketol-acid reductoisomerase: ilvC.
(4) (R)-2,3-Dihydroxy-3-methylbutanoate <=> 3-Methyl-2-oxobutanoic acid. (R)-2,3-Dihydroxy-3-methylbutanoate <=> 3-Methyl-2-oxobutanoic acid + H2O (R04441, EC 4.2.1.9). Catalysed by dihydroxy-acid dehydratase: ilvD (JGZ69_01875).
(5) 3-Methyl-2-oxobutanoic acid <=> L-Valine. L-Valine + 2-Oxoglutarate <=> 3-Methyl-2-oxobutanoic acid + L-Glutamate (R01214, EC 2.6.1.42). Catalysed by branched-chain amino acid aminotransferase: ilvE (JGZ69_01880).
(6) New starting compound: 2-Oxobutanoate <=> (S)-2-Aceto-2-hydroxybutanoate. Pyruvate + 2-Oxobutanoate <=> (S)-2-Aceto-2-hydroxybutanoate + CO2 (R08648, EC 2.2.1.6). Catalysed by acetolactate synthase I/III small subunit: ilvN.
(7) (S)-2-Aceto-2-hydroxybutanoate <=> (R)-3-Hydroxy-3-methyl-2-oxopentanoate (R05069, EC 1.1.1.86). Catalysed by ketol-acid reductoisomerase: ilvC.
(8) (R)-3-Hydroxy-3-methyl-2-oxopentanoate => (R)-2,3-Dihydroxy-3-methylpentanoate. (R)-2,3-Dihydroxy-3-methylpentanoate + NADP+ <=> (R)-3-Hydroxy-3-methyl-2-oxopentanoate + NADPH + H+ (R05068, EC 1.1.1.86). Catalysed by ketol-acid reductoisomerase: ilvC.
(9) (R)-2,3-Dihydroxy-3-methylpentanoate <=> (S)-3-Methyl-2-oxopentanoic acid. (R)-2,3-Dihydroxy-3-methylpentanoate <=> (S)-3-Methyl-2-oxopentanoic acid + H2O (R05070, EC 4.2.1.9). Catalysed by dihydroxy-acid dehydratase: ilvD.
(10) (S)-3-Methyl-2-oxopentanoic acid <=> L-Isoleucine. L-Isoleucine + 2-Oxoglutarate <=> (S)-3-Methyl-2-oxopentanoic acid + L-Glutamate (R02199, EC 2.6.1.42). Catalysed by branched-chain amino acid aminotransferase: ilvE.

## De novo purine biosynthesis, PRPP + glutamine => IMP (module M00048, complete in this genome)
(1) 5-Phospho-alpha-D-ribose 1-diphosphate + L-Glutamine <=> 5-Phosphoribosylamine. Reaction R01072.
(2) 5-Phosphoribosylamine <=> 5'-Phosphoribosylglycinamide. ATP + 5-Phosphoribosylamine + Glycine <=> ADP + Orthophosphate + 5'-Phosphoribosylglycinamide (R04144, EC 6.3.4.13). Catalysed by phosphoribosylamine---glycine ligase: purD (JGZ69_05220).
(3) 5'-Phosphoribosylglycinamide <=> 5'-Phosphoribosyl-N-formylglycinamide. 10-Formyltetrahydrofolate + 5'-Phosphoribosylglycinamide <=> Tetrahydrofolate + 5'-Phosphoribosyl-N-formylglycinamide (R04325, EC 2.1.2.2). Catalysed by phosphoribosylglycinamide formyltransferase 1: purN (JGZ69_05230).
(4) 5'-Phosphoribosyl-N-formylglycinamide <=> 2-(Formamido)-N1-(5'-phosphoribosyl)acetamidine. ATP + 5'-Phosphoribosyl-N-formylglycinamide + L-Glutamine + H2O <=> ADP + Orthophosphate + 2-(Formamido)-N1-(5'-phosphoribosyl)acetamidine + L-Glutamate (R04463, EC 6.3.5.3). Catalysed by phosphoribosylformylglycinamidine synthase subunit PurS: purS (JGZ69_05255); phosphoribosylformylglycinamidine synthase subunit PurQ / glutaminase: purQ (JGZ69_05250); phosphoribosylformylglycinamidine synthase subunit PurL: purL (JGZ69_05245).
(5) 2-(Formamido)-N1-(5'-phosphoribosyl)acetamidine <=> Aminoimidazole ribotide. ATP + 2-(Formamido)-N1-(5'-phosphoribosyl)acetamidine <=> ADP + Orthophosphate + Aminoimidazole ribotide (R04208, EC 6.3.3.1). Catalysed by phosphoribosylformylglycinamidine cyclo-ligase: JGZ69_05235.
(6) Aminoimidazole ribotide <=> 5-Carboxyamino-1-(5-phospho-D-ribosyl)imidazole. ATP + Aminoimidazole ribotide + HCO3- <=> ADP + Orthophosphate + 5-Carboxyamino-1-(5-phospho-D-ribosyl)imidazole (R07404, EC 6.3.4.18). Catalysed by 5-(carboxyamino)imidazole ribonucleotide synthase: purK (JGZ69_05270).
(7) 5-Carboxyamino-1-(5-phospho-D-ribosyl)imidazole <=> 1-(5-Phospho-D-ribosyl)-5-amino-4-imidazolecarboxylate (R07405, EC 5.4.99.18). Catalysed by 5-(carboxyamino)imidazole ribonucleotide mutase: purE (JGZ69_05275).
(8) 1-(5-Phospho-D-ribosyl)-5-amino-4-imidazolecarboxylate <=> 1-(5'-Phosphoribosyl)-5-amino-4-(N-succinocarboxamide)-imidazole. Reaction R04591.
(9) 1-(5'-Phosphoribosyl)-5-amino-4-(N-succinocarboxamide)-imidazole <=> 1-(5'-Phosphoribosyl)-5-amino-4-imidazolecarboxamide. 1-(5'-Phosphoribosyl)-5-amino-4-(N-succinocarboxamide)-imidazole <=> Fumarate + 1-(5'-Phosphoribosyl)-5-amino-4-imidazolecarboxamide (R04559, EC 4.3.2.2). Catalysed by adenylosuccinate lyase: purB (JGZ69_05265).
(10) 1-(5'-Phosphoribosyl)-5-amino-4-imidazolecarboxamide <=> 1-(5'-Phosphoribosyl)-5-formamido-4-imidazolecarboxamide. 10-Formyltetrahydrofolate + 1-(5'-Phosphoribosyl)-5-amino-4-imidazolecarboxamide <=> Tetrahydrofolate + 1-(5'-Phosphoribosyl)-5-formamido-4-imidazolecarboxamide (R04560, EC 2.1.2.3). Catalysed by phosphoribosylaminoimidazolecarboxamide formyltransferase / IMP cyclohydrolase: purH (JGZ69_05225).
(11) 1-(5'-Phosphoribosyl)-5-formamido-4-imidazolecarboxamide <=> IMP. IMP + H2O <=> 1-(5'-Phosphoribosyl)-5-formamido-4-imidazolecarboxamide (R01127, EC 3.5.4.10). Catalysed by phosphoribosylaminoimidazolecarboxamide formyltransferase / IMP cyclohydrolase: purH.

## Deoxyribonucleotide biosynthesis, ADP/GDP/CDP/UDP => dATP/dGTP/dCTP/dUTP (module M00053, complete in this genome)
(1) ADP <=> dADP. dADP + Thioredoxin disulfide + H2O <=> Thioredoxin + ADP (R02017, EC 1.17.4.1). Catalysed by ribonucleoside-diphosphate reductase alpha chain: nrdE (JGZ69_01335); ribonucleoside-diphosphate reductase beta chain: nrdF (JGZ69_01330).
(2) dADP <=> dATP. ATP + dADP <=> ADP + dATP (R01137, EC 2.7.4.6). Catalysed by nucleoside-diphosphate kinase: ndk (JGZ69_17165).
(3) New starting compound: GDP <=> dGDP. dGDP + Thioredoxin disulfide + H2O <=> GDP + Thioredoxin (R02019, EC 1.17.4.1). Catalysed by ribonucleoside-diphosphate reductase alpha chain: nrdE; ribonucleoside-diphosphate reductase beta chain: nrdF.
(4) dGDP <=> dGTP. ATP + dGDP <=> ADP + dGTP (R01857, EC 2.7.4.6). Catalysed by nucleoside-diphosphate kinase: ndk.
(5) New starting compound: CDP <=> dCDP. dCDP + Thioredoxin disulfide + H2O <=> Thioredoxin + CDP (R02024, EC 1.17.4.1). Catalysed by ribonucleoside-diphosphate reductase alpha chain: nrdE; ribonucleoside-diphosphate reductase beta chain: nrdF.
(6) dCDP <=> dCTP. ATP + dCDP <=> ADP + dCTP (R02326, EC 2.7.4.6). Catalysed by nucleoside-diphosphate kinase: ndk.
(7) New starting compound: UDP <=> dUDP. dUDP + Thioredoxin disulfide + H2O <=> Thioredoxin + UDP (R02018, EC 1.17.4.1). Catalysed by ribonucleoside-diphosphate reductase alpha chain: nrdE; ribonucleoside-diphosphate reductase beta chain: nrdF.
(8) dUDP <=> dUTP. ATP + dUDP <=> ADP + dUTP (R02331, EC 2.7.4.6). Catalysed by nucleoside-diphosphate kinase: ndk.

## Citrate cycle, first carbon oxidation, oxaloacetate => 2-oxoglutarate (module M00010, complete in this genome)
(1) Oxaloacetate + Acetyl-CoA <=> Citrate. Reaction R00351.
(2) Citrate <=> Isocitrate. Citrate <=> cis-Aconitate + H2O (R01325, EC 4.2.1.3). Catalysed by aconitate hydratase A / 2-methylisocitrate dehydratase: acnA (JGZ69_18550). Then: Isocitrate <=> cis-Aconitate + H2O (R01900, EC 4.2.1.3). Catalysed by aconitate hydratase A / 2-methylisocitrate dehydratase: acnA. Alternatively: Citrate <=> Isocitrate (R01324, EC 4.2.1.3). Catalysed by aconitate hydratase A / 2-methylisocitrate dehydratase: acnA.
(3) Isocitrate <=> 2-Oxoglutarate. Isocitrate + NADP+ <=> Oxalosuccinate + NADPH + H+ (R01899, EC 1.1.1.42). Catalysed by isocitrate dehydrogenase: icd (JGZ69_14920). Then: Oxalosuccinate <=> 2-Oxoglutarate + CO2 (R00268, EC 1.1.1.42). Catalysed by isocitrate dehydrogenase: icd. Alternatively: Isocitrate + NADP+ <=> 2-Oxoglutarate + CO2 + NADPH + H+ (R00267, EC 1.1.1.42). Catalysed by isocitrate dehydrogenase: icd.

## Shikimate pathway, phosphoenolpyruvate + erythrose-4P => chorismate (module M00022, complete in this genome)
(1) Phosphoenolpyruvate + D-Erythrose 4-phosphate <=> 2-Dehydro-3-deoxy-D-arabino-heptonate 7-phosphate. Phosphoenolpyruvate + D-Erythrose 4-phosphate + H2O <=> 2-Dehydro-3-deoxy-D-arabino-heptonate 7-phosphate + Orthophosphate (R01826, EC 2.5.1.54). Catalysed by 3-deoxy-7-phosphoheptulonate synthase / chorismate mutase: JGZ69_14655.
(2) 2-Dehydro-3-deoxy-D-arabino-heptonate 7-phosphate <=> 3-Dehydroquinate. Reaction R03083.
(3) 3-Dehydroquinate <=> 3-Dehydroshikimate. 3-Dehydroquinate <=> 3-Dehydroshikimate + H2O (R03084, EC 4.2.1.10). Catalysed by 3-dehydroquinate dehydratase II: aroQ (JGZ69_16270).
(4) 3-Dehydroshikimate <=> Shikimate. Shikimate + NADP+ <=> 3-Dehydroshikimate + NADPH + H+ (R02413, EC 1.1.1.25). Catalysed by shikimate dehydrogenase: aroE (JGZ69_15710).
(5) Shikimate <=> Shikimate 3-phosphate. Reaction R02412.
(6) Shikimate 3-phosphate <=> 5-O-(1-Carboxyvinyl)-3-phosphoshikimate. Phosphoenolpyruvate + Shikimate 3-phosphate <=> Orthophosphate + 5-O-(1-Carboxyvinyl)-3-phosphoshikimate (R03460, EC 2.5.1.19). Catalysed by 3-phosphoshikimate 1-carboxyvinyltransferase: aroA (JGZ69_17200).
(7) 5-O-(1-Carboxyvinyl)-3-phosphoshikimate <=> Chorismate. 5-O-(1-Carboxyvinyl)-3-phosphoshikimate <=> Chorismate + Orthophosphate (R01714, EC 4.2.3.5). Catalysed by chorismate synthase: aroC (JGZ69_17175).

## Guanine ribonucleotide biosynthesis, IMP => GDP,GTP (module M00050, complete in this genome)
(1) IMP <=> Xanthosine 5'-phosphate. IMP + NAD+ + H2O <=> Xanthosine 5'-phosphate + NADH + H+ (R01130, EC 1.1.1.205). Catalysed by IMP dehydrogenase: guaB (JGZ69_07625).
(2) Xanthosine 5'-phosphate <=> GMP. ATP + Xanthosine 5'-phosphate + Ammonia <=> AMP + Diphosphate + GMP (R01230, EC 6.3.5.2). Catalysed by GMP synthase (glutamine-hydrolysing): guaA (JGZ69_05355). Alternatively: ATP + Xanthosine 5'-phosphate + L-Glutamine + H2O <=> AMP + Diphosphate + GMP + L-Glutamate (R01231, EC 6.3.5.2). Catalysed by GMP synthase (glutamine-hydrolysing): guaA.
(3) GMP <=> GDP. ATP + GMP <=> ADP + GDP (R00332, EC 2.7.4.8). Catalysed by guanylate kinase: gmk (JGZ69_21500).
(4) GDP <=> GTP. ATP + GDP <=> ADP + GTP (R00330, EC 2.7.4.6). Catalysed by nucleoside-diphosphate kinase: ndk.

## Glyoxylate cycle (module M00012, complete in this genome)
(1) Acetyl-CoA + Oxaloacetate <=> Citrate. Reaction R00351.
(2) Citrate <=> cis-Aconitate. Reaction R01325 (acnA), as in step 2 of module M00010.
(3) cis-Aconitate <=> Isocitrate. Reaction R01900 (acnA), as in step 2 of module M00010.
(4) Isocitrate <=> Glyoxylate. Isocitrate <=> Succinate + Glyoxylate (R00479, EC 4.1.3.1). Catalysed by isocitrate/methylisocitrate lyase: aceA (JGZ69_05160).
(5) Acetyl-CoA + Glyoxylate <=> (S)-Malate. (S)-Malate + CoA <=> Acetyl-CoA + H2O + Glyoxylate (R00472, EC 2.3.3.9). Catalysed by malate synthase: aceB (JGZ69_05165).
(6) (S)-Malate <=> Oxaloacetate. (S)-Malate + NAD+ <=> Oxaloacetate + NADH + H+ (R00342, EC 1.1.1.37). Catalysed by malate dehydrogenase: mdh (JGZ69_14925).

## UDP-MurNAc biosynthesis, Fru-6P => UDP-MurNAc (module M00995, complete in this genome)
(1) D-Fructose 6-phosphate <=> D-Glucosamine 6-phosphate. L-Glutamine + D-Fructose 6-phosphate <=> L-Glutamate + D-Glucosamine 6-phosphate (R00768, EC 2.6.1.16). Catalysed by glutamine---fructose-6-phosphate transaminase (isomerizing): glmS (JGZ69_08585), glmS (JGZ69_11180).
(2) D-Glucosamine 6-phosphate <=> alpha-D-Glucosamine 1-phosphate. Reaction R02060.
(3) alpha-D-Glucosamine 1-phosphate <=> N-Acetyl-alpha-D-glucosamine 1-phosphate. Acetyl-CoA + alpha-D-Glucosamine 1-phosphate <=> CoA + N-Acetyl-alpha-D-glucosamine 1-phosphate (R05332, EC 2.3.1.157). Catalysed by bifunctional UDP-N-acetylglucosamine pyrophosphorylase / glucosamine-1-phosphate N-acetyltransferase: glmU (JGZ69_07880).
(4) N-Acetyl-alpha-D-glucosamine 1-phosphate <=> UDP-N-acetyl-alpha-D-glucosamine. UTP + N-Acetyl-alpha-D-glucosamine 1-phosphate <=> Diphosphate + UDP-N-acetyl-alpha-D-glucosamine (R00416, EC 2.7.7.23). Catalysed by bifunctional UDP-N-acetylglucosamine pyrophosphorylase / glucosamine-1-phosphate N-acetyltransferase: glmU.
(5) UDP-N-acetyl-alpha-D-glucosamine <=> UDP-N-acetyl-3-(1-carboxyvinyl)-D-glucosamine. Reaction R00660.
(6) UDP-N-acetyl-3-(1-carboxyvinyl)-D-glucosamine <=> UDP-N-acetylmuramate. UDP-N-acetylmuramate + NAD+ <=> UDP-N-acetyl-3-(1-carboxyvinyl)-D-glucosamine + NADH + H+ (R03191, EC 1.3.1.98). Catalysed by UDP-N-acetylmuramate dehydrogenase: murB (JGZ69_09695). Alternatively: UDP-N-acetylmuramate + NADP+ <=> UDP-N-acetyl-3-(1-carboxyvinyl)-D-glucosamine + NADPH + H+ (R03192, EC 1.3.1.98). Catalysed by UDP-N-acetylmuramate dehydrogenase: murB.

## Citrate cycle, second carbon oxidation, 2-oxoglutarate => oxaloacetate (module M00011, complete in this genome)
(1) 2-Oxoglutarate + Enzyme N6-(lipoyl)lysine => [Dihydrolipoyllysine-residue succinyltransferase] S-succinyldihydrolipoyllysine. Reaction R00621 then R03316 or R01700.
(2) [Dihydrolipoyllysine-residue succinyltransferase] S-succinyldihydrolipoyllysine => Succinyl-CoA + Enzyme N6-(dihydrolipoyl)lysine. Succinyl-CoA + Enzyme N6-(dihydrolipoyl)lysine <=> CoA + [Dihydrolipoyllysine-residue succinyltransferase] S-succinyldihydrolipoyllysine (R02570, EC 2.3.1.61). Catalysed by 2-oxoglutarate dehydrogenase E2 component (dihydrolipoamide succinyltransferase): odhB (JGZ69_17905).
(3) Enzyme N6-(dihydrolipoyl)lysine <=> Enzyme N6-(lipoyl)lysine. Reaction R07618.
